Pentose phosphate pathway in Dyadobacter fermentans (strain ATCC 700827 / DSM 18053 / NS114)
Subsystem of Path2Models BMID000000140787, a genome-scale metabolic model of Dyadobacter fermentans (strain ATCC 700827 / DSM 18053 / NS114). It holds 33 reactions and 65 genes.
The model assigns no subsystems; reactions are grouped by the KEGG pathway of their KEGG reaction, so a group may be only a fragment of its pathway. Arrows are two-way because the pipeline did not curate directions.

- D-fructofuranose 1,6-bisphosphate(4-) ⇌ D-glyceraldehyde 3-phosphate + glycerone phosphate in the intracellular. D-fructose-1,6-bisphosphate D-glyceraldehyde-3-phosphate-lyase (glycerone-phosphate-forming) (EC 4.1.2.13), encoded by Dfer_2688 or Dfer_5696 or MetaCyc_GI24_1711_MONOMER or MetaCyc_GI24_2695_MONOMER or MetaCyc_GI24_5748_MONOMER.
- pyruvate + D-glyceraldehyde 3-phosphate ⇌ 2-dehydro-3-deoxy-6-phosphonato-D-gluconate(3-) in the intracellular. 2-dehydro-3-deoxy-D-gluconate-6-phosphate D-glyceraldehyde-3-phosphate-lyase (EC 4.1.2.-, 4.1.2.14), encoded by Dfer_1016 or Dfer_4126 or MetaCyc_GI24_1021_MONOMER.
- H(+) + 2-dehydro-3-deoxy-6-phosphonato-D-gluconate(3-) + ADP ⇌ ATP + 2-dehydro-3-deoxy-D-gluconate in the intracellular. ATP:2-dehydro-3-deoxy-D-gluconate 6-phosphotransferase (EC 2.7.1.45), encoded by Dfer_4125.
- H2O + 2-dehydro-3-deoxy-6-phosphonato-D-gluconate(3-) ⇌ 6-phosphonatooxy-D-gluconate in the intracellular. 6-Phospho-D-gluconate hydro-lyase(2-dehydro-3-deoxy-6-phospho-D-gluconate-forming) (EC 4.2.1.12), no gene assigned.
- CO(2) + D-ribulose 5-phosphate(2-) + NADPH ⇌ 6-phosphonatooxy-D-gluconate + NADP(+) in the intracellular. 6-phospho-D-gluconate:NADP+ 2-oxidoreductase (decarboxylating) (EC 1.1.1.-, 1.1.1.44), encoded by Dfer_5181 or MetaCyc_GI24_3658_MONOMER or MetaCyc_GI24_5227_MONOMER.
- H2O + 6-O-phosphono-D-glucono-1,5-lactone ⇌ H(+) + 6-phosphonatooxy-D-gluconate in the intracellular. 6-Phospho-D-glucono-1,5-lactone lactonohydrolase (EC 3.1.1.31), encoded by Dfer_3105 or Dfer_5183 or MetaCyc_GI24_5229_MONOMER or MetaCyc_GI24_2442_MONOMER or MetaCyc_GI24_3114_MONOMER.
- H(+) + 6-phosphonatooxy-D-gluconate + ADP ⇌ ATP + D-gluconate in the intracellular. ATP:D-Gluconate 6-phosphotransferase (EC 2.7.1.12), encoded by Dfer_4804.
- H2O + D-glucono-1,5-lactone ⇌ H(+) + D-gluconate in the intracellular. D-Glucono-1,5-lactone lactonohydrolase (EC 3.1.1.17), encoded by Dfer_2426 or Dfer_4750 or MetaCyc_GI24_2433_MONOMER.
- H(+) + 6-phospho-2-dehydro-D-gluconate(3-) + NADPH ⇌ 6-phosphonatooxy-D-gluconate + NADP(+) in the intracellular. 6-phospho-D-gluconate:NADP+ 2-oxidoreductase (EC 1.1.1.43), no gene assigned.
- H(+) + 6-O-phosphono-D-glucono-1,5-lactone + NADPH ⇌ NADP(+) + beta-D-glucose 6-phosphate(2-) in the intracellular. D-glucose-6-phosphate:NADP+ 1-oxidoreductase (EC 1.1.1.49), encoded by Dfer_5182 or MetaCyc_GI24_5228_MONOMER.
- alpha-D-glucose 6-phosphate(2-) ⇌ beta-D-glucose 6-phosphate(2-) in the intracellular. alpha-D-Glucose 6-phosphate ketol-isomerase (EC 5.1.3.15, 5.3.1.9), encoded by Dfer_1231.
- H(+) + D-glucono-1,5-lactone + NADPH ⇌ beta-D-glucose + NADP(+) in the intracellular. beta-D-Glucose:NADP+ 1-oxoreductase (EC 1.1.1.119, 1.1.1.47), encoded by Dfer_1228.
- H(+) + NADH(2-) + D-glucono-1,5-lactone ⇌ beta-D-glucose + NAD(+) in the intracellular. beta-D-Glucose:NAD+ 1-oxoreductase (EC 1.1.1.118, 1.1.1.47), encoded by Dfer_1228.
- beta-D-glucose + dioxygen ⇌ hydrogen peroxide + D-glucono-1,5-lactone in the intracellular. beta-D-Glucose:oxygen 1-oxidoreductase (EC 1.1.3.4, 1.1.3.5), encoded by Dfer_1228.
- D-glucono-1,5-lactone + Ubiquinol ⇌ D-glucopyranose + Ubiquinone in the intracellular. D-glucose:ubiquinone oxidoreductase (EC 1.1.5.2), encoded by Dfer_0311 or Dfer_1014 or Dfer_1378 or Dfer_1611 or Dfer_4957.
- AH2 + D-glucono-1,5-lactone ⇌ D-glucopyranose + an oxidized electron acceptor in the intracellular. D-glucose:acceptor 1-oxidoreductase (EC 1.1.99.10, 1.1.99.35), encoded by Dfer_0311 or Dfer_1014 or Dfer_1378 or Dfer_1611 or Dfer_4957.
- D-glyceraldehyde 3-phosphate + acetaldehyde ⇌ 2-deoxy-D-ribofuranose 5-phosphate(2-) in the intracellular. 2-deoxy-D-ribose-5-phosphate acetaldehyde-lyase (D-glyceraldehyde-3-phosphate-forming) (EC 4.1.2.4), encoded by Dfer_3950 or MetaCyc_GI24_3980_MONOMER.
- H(+) + 2-deoxy-D-ribofuranose 5-phosphate(2-) + ADP ⇌ ATP + Deoxyribose in the intracellular. R02750 (EC 2.7.1.15), encoded by Dfer_1980.
- 2-deoxy-alpha-D-ribose 1-phosphate(2-) ⇌ 2-deoxy-D-ribofuranose 5-phosphate(2-) in the intracellular. 2-deoxy-D-ribose 1-phosphate 1,5-phosphomutase (EC 5.4.2.7), encoded by MetaCyc_GI24_4981_MONOMER.
- sedoheptulose 7-phosphate(2-) + D-glyceraldehyde 3-phosphate ⇌ D-xylulose 5-phosphate(2-) + D-ribose 5-phosphate in the intracellular. Sedoheptulose-7-phosphate:D-glyceraldehyde-3-phosphate glycolaldehyde transferase (EC 2.2.1.1), encoded by Dfer_2126 or Dfer_2127 or Dfer_2935 or Dfer_2936 or Dfer_5103 or Dfer_5105 or MetaCyc_GI24_2133_MONOMER or MetaCyc_GI24_2134_MONOMER or MetaCyc_GI24_2943_MONOMER or MetaCyc_GI24_2944_MONOMER or MetaCyc_GI24_3529_MONOMER or MetaCyc_GI24_3652_MONOMER or MetaCyc_GI24_5146_MONOMER or MetaCyc_GI24_5148_MONOMER.
- H(+) + AMP + 5-phosphoribosyl diphosphate ⇌ ATP + D-ribose 5-phosphate in the intracellular. ATP:D-ribose-5-phosphate diphosphotransferase (EC 2.7.6.1), encoded by Dfer_0421 or MetaCyc_GI24_422_MONOMER.
- H(+) + ADP + D-ribose 5-phosphate ⇌ ATP + beta-D-ribose in the intracellular. ATP:D-ribose 5-phosphotransferase (EC 2.7.1.15), encoded by Dfer_1980.
- D-ribulose 5-phosphate(2-) ⇌ D-ribose 5-phosphate in the intracellular. D-ribose-5-phosphate aldose-ketose-isomerase (EC 5.3.1.20, 5.3.1.6), encoded by Dfer_2177 or Dfer_4874 or MetaCyc_GI24_2184_MONOMER.
- alpha-D-ribose 1-phosphate(2-) ⇌ D-ribose 5-phosphate in the intracellular. D-Ribose 1,5-phosphomutase (EC 5.4.2.2, 5.4.2.7), encoded by Dfer_4939.
- D-xylulose 5-phosphate(2-) ⇌ D-ribulose 5-phosphate(2-) in the intracellular. D-Ribulose-5-phosphate 3-epimerase (EC 5.1.3.1), encoded by Dfer_5109 or MetaCyc_GI24_5152_MONOMER.
- D-xylulose 5-phosphate(2-) + D-erythrose 4-phosphate(2-) ⇌ D-glyceraldehyde 3-phosphate + beta-D-fructofuranose 6-phosphate(2-) in the intracellular. D-Fructose 6-phosphate:D-glyceraldehyde-3-phosphate glycolaldehyde transferase (EC 2.2.1.1), encoded by Dfer_2126 or Dfer_2127 or Dfer_2935 or Dfer_2936 or Dfer_5103 or Dfer_5105 or MetaCyc_GI24_2133_MONOMER or MetaCyc_GI24_2134_MONOMER or MetaCyc_GI24_2943_MONOMER or MetaCyc_GI24_2944_MONOMER or MetaCyc_GI24_3529_MONOMER or MetaCyc_GI24_3652_MONOMER or MetaCyc_GI24_5146_MONOMER or MetaCyc_GI24_5148_MONOMER.
- D-erythrose 4-phosphate(2-) + beta-D-fructofuranose 6-phosphate(2-) ⇌ sedoheptulose 7-phosphate(2-) + D-glyceraldehyde 3-phosphate in the intracellular. sedoheptulose-7-phosphate:D-glyceraldehyde-3-phosphate glyceronetransferase (EC 2.2.1.2), encoded by Dfer_5045 or MetaCyc_GI24_5088_MONOMER.
- H(+) + D-fructofuranose 1,6-bisphosphate(4-) + ADP ⇌ ATP + beta-D-fructofuranose 6-phosphate(2-) in the intracellular. ATP:D-fructose-6-phosphate 1-phosphotransferase (EC 2.7.1.11), encoded by Dfer_3102 or Dfer_4571 or Dfer_4096 or MetaCyc_GI24_3111_MONOMER.
- H2O + D-fructofuranose 1,6-bisphosphate(4-) ⇌ beta-D-fructofuranose 6-phosphate(2-) + phosphate in the intracellular. D-Fructose-1,6-bisphosphate 1-phosphohydrolase (EC 3.1.3.11), encoded by Dfer_4096 or Dfer_3102 or Dfer_4571 or MetaCyc_GI24_4130_MONOMER.
- beta-D-fructofuranose 6-phosphate(2-) ⇌ alpha-D-glucose 6-phosphate(2-) in the intracellular. alpha-D-Glucose 6-phosphate ketol-isomerase (EC 5.3.1.9), encoded by Dfer_1231 or MetaCyc_GI24_1237_MONOMER.
- H(+) + AMP + D-fructofuranose 1,6-bisphosphate(4-) ⇌ ADP + beta-D-fructofuranose 6-phosphate(2-) in the intracellular. ADP:D-fructose-6-phosphate 1-phosphotransferase (EC 2.7.1.146), encoded by Dfer_3102 or Dfer_4096 or Dfer_4571.
- H(+) + 6-phospho-2-dehydro-D-gluconate(3-) + ADP ⇌ ATP + 2-dehydro-D-gluconate in the intracellular. ATP:2-dehydro-D-gluconate 6-phosphate (EC 2.7.1.13), no gene assigned.
- H(+) + 2-phospho-D-glycerate + ADP ⇌ D-glycerate + ATP in the intracellular. ATP:(R)-glycerate 2-phosphotransferase (EC 2.7.1.165, 2.7.1.31), encoded by MetaCyc_GI24_5072_MONOMER.

Genes: Dfer_2688, Dfer_5696, MetaCyc_GI24_1711_MONOMER, MetaCyc_GI24_2695_MONOMER, MetaCyc_GI24_5748_MONOMER, Dfer_3102, Dfer_4571, Dfer_4096, MetaCyc_GI24_3111_MONOMER, MetaCyc_GI24_4130_MONOMER, Dfer_1231, MetaCyc_GI24_1237_MONOMER, Dfer_1016, Dfer_4126, MetaCyc_GI24_1021_MONOMER, Dfer_1980, Dfer_3950, MetaCyc_GI24_3980_MONOMER, Dfer_0421, MetaCyc_GI24_422_MONOMER, Dfer_2126, Dfer_2127, Dfer_2935, Dfer_2936, Dfer_5103, Dfer_5105, MetaCyc_GI24_2133_MONOMER, MetaCyc_GI24_2134_MONOMER, MetaCyc_GI24_2943_MONOMER, MetaCyc_GI24_2944_MONOMER, MetaCyc_GI24_3529_MONOMER, MetaCyc_GI24_3652_MONOMER, MetaCyc_GI24_5146_MONOMER, MetaCyc_GI24_5148_MONOMER, Dfer_2177, Dfer_4874, MetaCyc_GI24_2184_MONOMER, Dfer_5109, MetaCyc_GI24_5152_MONOMER, Dfer_5181, MetaCyc_GI24_3658_MONOMER, MetaCyc_GI24_5227_MONOMER, Dfer_3105, Dfer_5183, MetaCyc_GI24_5229_MONOMER, MetaCyc_GI24_2442_MONOMER, MetaCyc_GI24_3114_MONOMER, Dfer_5182, MetaCyc_GI24_5228_MONOMER, Dfer_4125, Dfer_4804, Dfer_2426, Dfer_4750, MetaCyc_GI24_2433_MONOMER, Dfer_0311, Dfer_1014, Dfer_1378, Dfer_1611, Dfer_4957, Dfer_1228, Dfer_5045, MetaCyc_GI24_5088_MONOMER, Dfer_4939, MetaCyc_GI24_5072_MONOMER, MetaCyc_GI24_4981_MONOMER